One subsystem of Achromobacter xylosoxidans GCA_022488505.1 (cristalzucsd/Achromobacter_xylosoxidans), a genome-scale metabolic model of Achromobacter xylosoxidans: 6 reactions and 12 genes.
The model file names no subsystems; reactions are grouped by the subsystem or pathway that their identifiers have in BiGG, VMH, KEGG or MetaCyc, so a group may be only a fragment of its pathway.

1. Glutaminase, EC 6.3.5.2, 4.3.3.6, 6.3.5.5, 1.4.7.1, 6.3.5.4, 3.5.1.2, 6.3.4.2, 1.4.1.13, 3.5.1.38
   H2O + L-Glutamine => Ammonium + L-Glutamate  (periplasm)
   Genes: (G_MCH4588958__46__1 and G_MCH4588959__46__1) or G_MCH4589295__46__1 or G_MCH4588706__46__1 or G_MCH4584568__46__1 or G_MCH4585304__46__1 or G_MCH4585303__46__1 or G_MCH4587906__46__1

2. Glutaminase, EC 6.3.5.2, 4.3.3.6, 6.3.5.5, 1.4.7.1, 6.3.5.4, 3.5.1.2, 6.3.4.2, 1.4.1.13, 3.5.1.38
   L-Glutamine + H2O => Ammonium + L-Glutamate  (cytoplasm)
   Genes: (G_MCH4588958__46__1 and G_MCH4588959__46__1) or G_MCH4589295__46__1 or G_MCH4588706__46__1 or G_MCH4584568__46__1 or G_MCH4585304__46__1 or G_MCH4585303__46__1 or G_MCH4587906__46__1

3. Glutamate Decarboxylase, EC 4.1.1.15
   H+ + L-Glutamate => 4-Aminobutanoate + CO2  (cytoplasm)
   Genes: G_MCH4588780__46__1

4. Glutamate dehydrogenase (NADP), EC 1.4.1.13, 1.4.1.3, 1.4.1.4
   Nicotinamide adenine dinucleotide phosphate + L-Glutamate + H2O <=> 2-Oxoglutarate + H+ + Ammonium + Nicotinamide adenine dinucleotide phosphate - reduced  (cytoplasm)
   Genes: G_MCH4589354__46__1 or G_MCH4589954__46__1 or (G_MCH4588958__46__1 and G_MCH4588959__46__1)

5. Glutamate synthase (NADPH), EC 1.4.1.13
   2-Oxoglutarate + H+ + L-Glutamine + Nicotinamide adenine dinucleotide phosphate - reduced => Nicotinamide adenine dinucleotide phosphate + 2 L-Glutamate  (cytoplasm)
   Genes: G_MCH4588958__46__1 and G_MCH4588959__46__1

6. Glutamine synthetase, EC 6.3.1.2
   Ammonium + ATP + L-Glutamate => H+ + ADP + Phosphate + L-Glutamine  (cytoplasm)
   Genes: G_MCH4586884__46__1

Subsystem: Glutamate metabolism